One subsystem of modelKMX_PH20 (edkerk/pcSecYeastSpecies), a genome-scale metabolic model of an organism or community that the file does not name: 21473 reactions and 269 genes (part 33 of 102).
The model file names no subsystems; reactions are grouped by the subsystem or pathway that their identifiers have in BiGG, VMH, KEGG or MetaCyc, so a group may be only a fragment of its pathway.

- 9 H2O[endoplasmic reticulum] + KLMA_80197_M9 [endoplasmic reticulum] -> 9 D-mannose [endoplasmic reticulum] + KLMA_80197_M8 [endoplasmic reticulum]. KLMA_80197_ERNG_FLIV_NG_Mns1p_complex ER demanosylation I, no gene assigned.
- H2O[endoplasmic reticulum] + GTP [endoplasmic reticulum] + KLMA_80197_M8 [endoplasmic reticulum] -> H+[endoplasmic reticulum] + GDP [endoplasmic reticulum] + phosphate [endoplasmic reticulum] + KLMA_80197_M8_COP_coated [endoplasmic reticulum]. KLMA_80197_M8_COPII_TransM_ERGL1B_sec_Sec12p_Sar1p_Sec23p_Sec24p_Bet1p_Bos1p_complex Pre budding complex forming for soluble proteins, no gene assigned.
- KLMA_80197_M8_COP_coated [endoplasmic reticulum] -> KLMA 80197 M8 COP coated [cytoplasm]. KLMA_80197_M8_COPII_common_ERGLA_Sec12p_Sar1p_Sec23p_Sec24p_Erv29p COPII formation, no gene assigned.
- H2O [cytoplasm] + GTP [cytoplasm] + KLMA 80197 M8 COP coated [cytoplasm] -> H+ [cytoplasm] + phosphate [cytoplasm] + GDP [cytoplasm] + KLMA 80197 M8[Golgi] [Golgi]. KLMA_80197_M8_COPII_common_ERGLA_Ypt1p_Uso1p_bug1p_Bet3p_Bet5p_Trs20p_Trs23p_Trs31p_Trs33p COPII fusion, no gene assigned.
- 44 H2O[endoplasmic reticulum] + 44 ATP [endoplasmic reticulum] + KLMA_80197_M9 [endoplasmic reticulum] -> 44 H+[endoplasmic reticulum] + 44 phosphate [endoplasmic reticulum] + 44 ADP [endoplasmic reticulum] + KLMA_80197_M9_misf [endoplasmic reticulum]. KLMA 80197 M9 ERAD misfold sec Kar2p complex, no gene assigned.
- 9 H2O[endoplasmic reticulum] + KLMA_80197_M9_misf_G1 [endoplasmic reticulum] -> 9 D-mannose [endoplasmic reticulum] + KLMA_80197_M9_misf_G2 [endoplasmic reticulum]. KLMA_80197_M9_ER demanosylation_s_ERAD3A_sec_Mns1p_complex, no gene assigned.
- 9 H2O[endoplasmic reticulum] + KLMA_80197_M9_misf_G2 [endoplasmic reticulum] -> 9 D-mannose [endoplasmic reticulum] + KLMA_80197_M9_misf_G3 [endoplasmic reticulum]. KLMA_80197_M9_ERNG_FL_NG_Htm1p_Pdi1P complex ER demanosylation, no gene assigned.
- 440 H2O[endoplasmic reticulum] + 440 ATP [endoplasmic reticulum] + KLMA_80197_M9_misf2 [endoplasmic reticulum] -> 440 H+[endoplasmic reticulum] + 440 phosphate [endoplasmic reticulum] + 440 ADP [endoplasmic reticulum] + KLMA_80197_M9_misfolding_acc [endoplasmic reticulum]. KLMA 80197 M9 cycle accumulation sec acc kar2p complex, no gene assigned.
- 9 H2O[endoplasmic reticulum] + 9 ATP [endoplasmic reticulum] + KLMA_80204 [endoplasmic reticulum] -> 9 H+[endoplasmic reticulum] + 9 phosphate [endoplasmic reticulum] + 9 ADP [endoplasmic reticulum] + KLMA_80204_misf [endoplasmic reticulum]. KLMA 80204 ERAD misfold sec Kar2p complex, no gene assigned.
- 90 H2O[endoplasmic reticulum] + 90 ATP [endoplasmic reticulum] + KLMA_80204_misf2 [endoplasmic reticulum] -> 90 H+[endoplasmic reticulum] + 90 phosphate [endoplasmic reticulum] + 90 ADP [endoplasmic reticulum] + KLMA_80204_misfolding_acc [endoplasmic reticulum]. KLMA 80204 cycle accumulation sec acc kar2p complex, no gene assigned.
- H2O[endoplasmic reticulum] + GTP [endoplasmic reticulum] + KLMA_80204 [endoplasmic reticulum] -> H+[endoplasmic reticulum] + GDP [endoplasmic reticulum] + phosphate [endoplasmic reticulum] + KLMA_80204_COP_coated [endoplasmic reticulum]. KLMA_80204_COPII_TransM_ERGL1B_sec_Sec12p_Sar1p_Sec23p_Sec24p_Bet1p_Bos1p_complex Pre budding complex forming for soluble proteins, no gene assigned.
- KLMA_80204_COP_coated [endoplasmic reticulum] -> KLMA 80204 COP coated [cytoplasm]. KLMA_80204_COPII_common_ERGLA_Sec12p_Sar1p_Sec23p_Sec24p_Erv29p COPII formation, no gene assigned.
- H2O [cytoplasm] + GTP [cytoplasm] + KLMA 80204 COP coated [cytoplasm] -> H+ [cytoplasm] + phosphate [cytoplasm] + GDP [cytoplasm] + KLMA_80204[Golgi] [Golgi]. KLMA_80204_COPII_common_ERGLA_Ypt1p_Uso1p_bug1p_Bet3p_Bet5p_Trs20p_Trs23p_Trs31p_Trs33p COPII fusion, no gene assigned.
- 14 H2O[endoplasmic reticulum] + 14 ATP [endoplasmic reticulum] + KLMA_80208 [endoplasmic reticulum] -> 14 H+[endoplasmic reticulum] + 14 phosphate [endoplasmic reticulum] + 14 ADP [endoplasmic reticulum] + KLMA_80208_misf [endoplasmic reticulum]. KLMA 80208 ERAD misfold sec Kar2p complex, no gene assigned.
- 140 H2O[endoplasmic reticulum] + 140 ATP [endoplasmic reticulum] + KLMA_80208_misf2 [endoplasmic reticulum] -> 140 H+[endoplasmic reticulum] + 140 phosphate [endoplasmic reticulum] + 140 ADP [endoplasmic reticulum] + KLMA_80208_misfolding_acc [endoplasmic reticulum]. KLMA 80208 cycle accumulation sec acc kar2p complex, no gene assigned.
- H2O[endoplasmic reticulum] + GTP [endoplasmic reticulum] + KLMA_80208 [endoplasmic reticulum] -> H+[endoplasmic reticulum] + GDP [endoplasmic reticulum] + phosphate [endoplasmic reticulum] + KLMA_80208_COP_coated [endoplasmic reticulum]. KLMA_80208_s_COPII_normal_ERGL1A_sec_Sec12p_Sar1p_Sec23p_Sec24p_Erv29p_Bet1p_Bos1p_complex Pre budding complex forming for soluble proteins, no gene assigned.
- KLMA_80208_COP_coated [endoplasmic reticulum] -> KLMA 80208 COP coated [cytoplasm]. KLMA_80208_COPII_common_ERGLA_Sec12p_Sar1p_Sec23p_Sec24p_Erv29p COPII formation, no gene assigned.
- H2O [cytoplasm] + GTP [cytoplasm] + KLMA 80208 COP coated [cytoplasm] -> H+ [cytoplasm] + phosphate [cytoplasm] + GDP [cytoplasm] + KLMA_80208[Golgi] [Golgi]. KLMA_80208_COPII_common_ERGLA_Ypt1p_Uso1p_bug1p_Bet3p_Bet5p_Trs20p_Trs23p_Trs31p_Trs33p COPII fusion, no gene assigned.
- 14 H2O[endoplasmic reticulum] + 14 ATP [endoplasmic reticulum] + KLMA_80225_OG_M1 [endoplasmic reticulum] -> 14 H+[endoplasmic reticulum] + 14 phosphate [endoplasmic reticulum] + 14 ADP [endoplasmic reticulum] + KLMA_80225_OG_M1_misf [endoplasmic reticulum]. KLMA 80225 OG M1 ERAD misfold sec Kar2p complex, no gene assigned.
- 140 H2O[endoplasmic reticulum] + 140 ATP [endoplasmic reticulum] + KLMA_80225_OG_M1_misf2 [endoplasmic reticulum] -> 140 H+[endoplasmic reticulum] + 140 phosphate [endoplasmic reticulum] + 140 ADP [endoplasmic reticulum] + KLMA_80225_OG_M1_misfolding_acc [endoplasmic reticulum]. KLMA 80225 OG M1 cycle accumulation sec acc kar2p complex, no gene assigned.
- H2O[endoplasmic reticulum] + GTP [endoplasmic reticulum] + KLMA_80225_OG_M1 [endoplasmic reticulum] -> H+[endoplasmic reticulum] + GDP [endoplasmic reticulum] + phosphate [endoplasmic reticulum] + KLMA_80225_OG_M1_COP_coated [endoplasmic reticulum]. KLMA_80225_OG_M1_s_COPII_normal_ERGL1A_sec_Sec12p_Sar1p_Sec23p_Sec24p_Erv29p_Bet1p_Bos1p_complex Pre budding complex forming for soluble proteins, no gene assigned.
- KLMA_80225_OG_M1_COP_coated [endoplasmic reticulum] -> KLMA 80225 OG M1 COP coated [cytoplasm]. KLMA_80225_OG_M1_COPII_common_ERGLA_Sec12p_Sar1p_Sec23p_Sec24p_Erv29p COPII formation, no gene assigned.
- H2O [cytoplasm] + GTP [cytoplasm] + KLMA 80225 OG M1 COP coated [cytoplasm] -> H+ [cytoplasm] + phosphate [cytoplasm] + GDP [cytoplasm] + KLMA 80225 OG M1[Golgi] [Golgi]. KLMA_80225_OG_M1_COPII_common_ERGLA_Ypt1p_Uso1p_bug1p_Bet3p_Bet5p_Trs20p_Trs23p_Trs31p_Trs33p COPII fusion, no gene assigned.
- H2O[endoplasmic reticulum] + KLMA_80229_G3M9 [endoplasmic reticulum] -> D-glucose[endoplasmic reticulum] + KLMA_80229_G2M9 [endoplasmic reticulum]. KLMA_80229_ERNG_FLI_NG_Cwh41p_complex ER Glycan trimming I, no gene assigned.
- H2O[endoplasmic reticulum] + KLMA_80229_G2M9 [endoplasmic reticulum] -> D-glucose[endoplasmic reticulum] + KLMA_80229_G1M9 [endoplasmic reticulum]. KLMA_80229_ERNG_FLII_NG_Rot2p_complex ER Glycan trimming II, no gene assigned.
- H2O[endoplasmic reticulum] + KLMA_80229_G1M9 [endoplasmic reticulum] -> D-glucose[endoplasmic reticulum] + KLMA_80229_M9 [endoplasmic reticulum]. KLMA_80229_ERNG_FLIII_NG_Rot2p_complex ER Glycan trimming III, no gene assigned.
- H2O[endoplasmic reticulum] + KLMA_80229_M9 [endoplasmic reticulum] -> D-mannose [endoplasmic reticulum] + KLMA_80229_M8 [endoplasmic reticulum]. KLMA_80229_ERNG_FLIV_NG_Mns1p_complex ER demanosylation I, no gene assigned.
- H2O[endoplasmic reticulum] + GTP [endoplasmic reticulum] + KLMA_80229_M8 [endoplasmic reticulum] -> H+[endoplasmic reticulum] + GDP [endoplasmic reticulum] + phosphate [endoplasmic reticulum] + KLMA_80229_M8_COP_coated [endoplasmic reticulum]. KLMA_80229_M8_COPII_TransM_ERGL1B_sec_Sec12p_Sar1p_Sec23p_Sec24p_Bet1p_Bos1p_complex Pre budding complex forming for soluble proteins, no gene assigned.
- KLMA_80229_M8_COP_coated [endoplasmic reticulum] -> KLMA 80229 M8 COP coated [cytoplasm]. KLMA_80229_M8_COPII_common_ERGLA_Sec12p_Sar1p_Sec23p_Sec24p_Erv29p COPII formation, no gene assigned.
- H2O [cytoplasm] + GTP [cytoplasm] + KLMA 80229 M8 COP coated [cytoplasm] -> H+ [cytoplasm] + phosphate [cytoplasm] + GDP [cytoplasm] + KLMA 80229 M8[Golgi] [Golgi]. KLMA_80229_M8_COPII_common_ERGLA_Ypt1p_Uso1p_bug1p_Bet3p_Bet5p_Trs20p_Trs23p_Trs31p_Trs33p COPII fusion, no gene assigned.
- 3 H2O[endoplasmic reticulum] + 3 ATP [endoplasmic reticulum] + KLMA_80229_M9 [endoplasmic reticulum] -> 3 H+[endoplasmic reticulum] + 3 phosphate [endoplasmic reticulum] + 3 ADP [endoplasmic reticulum] + KLMA_80229_M9_misf [endoplasmic reticulum]. KLMA 80229 M9 ERAD misfold sec Kar2p complex, no gene assigned.
- H2O[endoplasmic reticulum] + KLMA_80229_M9_misf_G1 [endoplasmic reticulum] -> D-mannose [endoplasmic reticulum] + KLMA_80229_M9_misf_G2 [endoplasmic reticulum]. KLMA_80229_M9_ER demanosylation_s_ERAD3A_sec_Mns1p_complex, no gene assigned.
- H2O[endoplasmic reticulum] + KLMA_80229_M9_misf_G2 [endoplasmic reticulum] -> D-mannose [endoplasmic reticulum] + KLMA_80229_M9_misf_G3 [endoplasmic reticulum]. KLMA_80229_M9_ERNG_FL_NG_Htm1p_Pdi1P complex ER demanosylation, no gene assigned.
- 30 H2O[endoplasmic reticulum] + 30 ATP [endoplasmic reticulum] + KLMA_80229_M9_misf2 [endoplasmic reticulum] -> 30 H+[endoplasmic reticulum] + 30 phosphate [endoplasmic reticulum] + 30 ADP [endoplasmic reticulum] + KLMA_80229_M9_misfolding_acc [endoplasmic reticulum]. KLMA 80229 M9 cycle accumulation sec acc kar2p complex, no gene assigned.
- H2O[endoplasmic reticulum] + KLMA_80235_GPI_G2 [endoplasmic reticulum] -> oleate [endoplasmic reticulum] + KLMA_80235_GPI_G3 [endoplasmic reticulum]. KLMA_80235_GPI_removal of the unsaturated acyl chain at the sn-2 position of diacylglycerol to form lyso-GPI_Per1p, no gene assigned.
- H2O[endoplasmic reticulum] + KLMA_80235_GPI_G6_misf_G3 [endoplasmic reticulum] -> 6-O-2-O-alpha-D-mannosyl-(1-2)-{alpha-D-mannosyl-2-O-((2-aminoethyl)phosphoryl)-(1-2)-alpha-D-mannosyl-(1-6)-2-O-((2-aminoethyl)phosphoryl)-alpha-D-mannosyl-(1-4)-alpha-D-glucosaminyl}-O-inositol-P-ceramide C (C26) [endoplasmic reticulum] + KLMA_80235_GPI_G6_misf_G4 [endoplasmic reticulum]. KLMA 80235 GPI G6 GPImisfoldII, no gene assigned.
- 70 H2O[endoplasmic reticulum] + 70 ATP [endoplasmic reticulum] + KLMA_80235_GPI_G6_misf2 [endoplasmic reticulum] -> 70 H+[endoplasmic reticulum] + 70 phosphate [endoplasmic reticulum] + 70 ADP [endoplasmic reticulum] + KLMA_80235_GPI_G6_misfolding_acc [endoplasmic reticulum]. KLMA 80235 GPI G6 cycle accumulation sec acc kar2p complex, no gene assigned.
- 7 H2O[endoplasmic reticulum] + 7 ATP [endoplasmic reticulum] + KLMA_80238 [endoplasmic reticulum] -> 7 H+[endoplasmic reticulum] + 7 phosphate [endoplasmic reticulum] + 7 ADP [endoplasmic reticulum] + KLMA_80238_misf [endoplasmic reticulum]. KLMA 80238 ERAD misfold sec Kar2p complex, no gene assigned.
- 70 H2O[endoplasmic reticulum] + 70 ATP [endoplasmic reticulum] + KLMA_80238_misf2 [endoplasmic reticulum] -> 70 H+[endoplasmic reticulum] + 70 phosphate [endoplasmic reticulum] + 70 ADP [endoplasmic reticulum] + KLMA_80238_misfolding_acc [endoplasmic reticulum]. KLMA 80238 cycle accumulation sec acc kar2p complex, no gene assigned.
- H2O[endoplasmic reticulum] + GTP [endoplasmic reticulum] + KLMA_80238 [endoplasmic reticulum] -> H+[endoplasmic reticulum] + GDP [endoplasmic reticulum] + phosphate [endoplasmic reticulum] + KLMA_80238_COP_coated [endoplasmic reticulum]. KLMA_80238_s_COPII_normal_ERGL1A_sec_Sec12p_Sar1p_Sec23p_Sec24p_Erv29p_Bet1p_Bos1p_complex Pre budding complex forming for soluble proteins, no gene assigned.
- KLMA_80238_COP_coated [endoplasmic reticulum] -> KLMA 80238 COP coated [cytoplasm]. KLMA_80238_COPII_common_ERGLA_Sec12p_Sar1p_Sec23p_Sec24p_Erv29p COPII formation, no gene assigned.
- H2O [cytoplasm] + GTP [cytoplasm] + KLMA 80238 COP coated [cytoplasm] -> H+ [cytoplasm] + phosphate [cytoplasm] + GDP [cytoplasm] + KLMA_80238[Golgi] [Golgi]. KLMA_80238_COPII_common_ERGLA_Ypt1p_Uso1p_bug1p_Bet3p_Bet5p_Trs20p_Trs23p_Trs31p_Trs33p COPII fusion, no gene assigned.
- 14 H2O[endoplasmic reticulum] + 14 ATP [endoplasmic reticulum] + KLMA_80273 [endoplasmic reticulum] -> 14 H+[endoplasmic reticulum] + 14 phosphate [endoplasmic reticulum] + 14 ADP [endoplasmic reticulum] + KLMA_80273_misf [endoplasmic reticulum]. KLMA 80273 ERAD misfold sec Kar2p complex, no gene assigned.
- 140 H2O[endoplasmic reticulum] + 140 ATP [endoplasmic reticulum] + KLMA_80273_misf2 [endoplasmic reticulum] -> 140 H+[endoplasmic reticulum] + 140 phosphate [endoplasmic reticulum] + 140 ADP [endoplasmic reticulum] + KLMA_80273_misfolding_acc [endoplasmic reticulum]. KLMA 80273 cycle accumulation sec acc kar2p complex, no gene assigned.
- H2O[endoplasmic reticulum] + GTP [endoplasmic reticulum] + KLMA_80273 [endoplasmic reticulum] -> H+[endoplasmic reticulum] + GDP [endoplasmic reticulum] + phosphate [endoplasmic reticulum] + KLMA_80273_COP_coated [endoplasmic reticulum]. KLMA_80273_COPII_TransM_ERGL1B_sec_Sec12p_Sar1p_Sec23p_Sec24p_Bet1p_Bos1p_complex Pre budding complex forming for soluble proteins, no gene assigned.
- KLMA_80273_COP_coated [endoplasmic reticulum] -> KLMA 80273 COP coated [cytoplasm]. KLMA_80273_COPII_common_ERGLA_Sec12p_Sar1p_Sec23p_Sec24p_Erv29p COPII formation, no gene assigned.
- H2O [cytoplasm] + GTP [cytoplasm] + KLMA 80273 COP coated [cytoplasm] -> H+ [cytoplasm] + phosphate [cytoplasm] + GDP [cytoplasm] + KLMA_80273[Golgi] [Golgi]. KLMA_80273_COPII_common_ERGLA_Ypt1p_Uso1p_bug1p_Bet3p_Bet5p_Trs20p_Trs23p_Trs31p_Trs33p COPII fusion, no gene assigned.
- 3 H2O[endoplasmic reticulum] + KLMA_80276_G3M9 [endoplasmic reticulum] -> 3 D-glucose[endoplasmic reticulum] + KLMA_80276_G2M9 [endoplasmic reticulum]. KLMA_80276_ERNG_FLI_NG_Cwh41p_complex ER Glycan trimming I, no gene assigned.
- 3 H2O[endoplasmic reticulum] + KLMA_80276_G2M9 [endoplasmic reticulum] -> 3 D-glucose[endoplasmic reticulum] + KLMA_80276_G1M9 [endoplasmic reticulum]. KLMA_80276_ERNG_FLII_NG_Rot2p_complex ER Glycan trimming II, no gene assigned.
- 3 H2O[endoplasmic reticulum] + KLMA_80276_G1M9 [endoplasmic reticulum] -> 3 D-glucose[endoplasmic reticulum] + KLMA_80276_M9 [endoplasmic reticulum]. KLMA_80276_ERNG_FLIII_NG_Rot2p_complex ER Glycan trimming III, no gene assigned.
- 3 H2O[endoplasmic reticulum] + KLMA_80276_M9 [endoplasmic reticulum] -> 3 D-mannose [endoplasmic reticulum] + KLMA_80276_M8 [endoplasmic reticulum]. KLMA_80276_ERNG_FLIV_NG_Mns1p_complex ER demanosylation I, no gene assigned.
- H2O[endoplasmic reticulum] + GTP [endoplasmic reticulum] + KLMA_80276_M8 [endoplasmic reticulum] -> H+[endoplasmic reticulum] + GDP [endoplasmic reticulum] + phosphate [endoplasmic reticulum] + KLMA_80276_M8_COP_coated [endoplasmic reticulum]. KLMA_80276_M8_COPII_TransM_ERGL1B_sec_Sec12p_Sar1p_Sec23p_Sec24p_Bet1p_Bos1p_complex Pre budding complex forming for soluble proteins, no gene assigned.
- KLMA_80276_M8_COP_coated [endoplasmic reticulum] -> KLMA 80276 M8 COP coated [cytoplasm]. KLMA_80276_M8_COPII_common_ERGLA_Sec12p_Sar1p_Sec23p_Sec24p_Erv29p COPII formation, no gene assigned.
- H2O [cytoplasm] + GTP [cytoplasm] + KLMA 80276 M8 COP coated [cytoplasm] -> H+ [cytoplasm] + phosphate [cytoplasm] + GDP [cytoplasm] + KLMA 80276 M8[Golgi] [Golgi]. KLMA_80276_M8_COPII_common_ERGLA_Ypt1p_Uso1p_bug1p_Bet3p_Bet5p_Trs20p_Trs23p_Trs31p_Trs33p COPII fusion, no gene assigned.
- 11 H2O[endoplasmic reticulum] + 11 ATP [endoplasmic reticulum] + KLMA_80276_M9 [endoplasmic reticulum] -> 11 H+[endoplasmic reticulum] + 11 phosphate [endoplasmic reticulum] + 11 ADP [endoplasmic reticulum] + KLMA_80276_M9_misf [endoplasmic reticulum]. KLMA 80276 M9 ERAD misfold sec Kar2p complex, no gene assigned.
- 6-O-2-O-((2-aminoethyl)phosphoryl)-alpha-D-mannosyl-(1-2)-{alpha-D-mannosyl-2-O-((2-aminoethyl)phosphoryl)-(1-2)-alpha-D-mannosyl-(1-6)-2-O-((2-aminoethyl)phosphoryl)-alpha-D-mannosyl-(1-4)-alpha-D-glucosaminyl}-O-acyl-1-phosphatidyl-1D-myo-inositol [endoplasmic reticulum] + KLMA_80122 [endoplasmic reticulum] -> H2O[endoplasmic reticulum] + KLMA_80122_GPI_G1 [endoplasmic reticulum]. KLMA_80122_GPI_the luminal part of the protein is attached to a GPI anchor via a phosphoethanolaminethe luminal part of the protein is attached to a GPI anchor via a phosphoethanolamine_GPIR_complex, no gene assigned.
- KLMA_80122_GPI_G1 [endoplasmic reticulum] -> palmitate [endoplasmic reticulum membrane] + KLMA_80122_GPI_G2 [endoplasmic reticulum]. KLMA_80122_GPI_removes the acyl chain from the inositol_Bst1p, no gene assigned.
- 3 H2O[endoplasmic reticulum] + KLMA_80276_M9_misf_G1 [endoplasmic reticulum] -> 3 D-mannose [endoplasmic reticulum] + KLMA_80276_M9_misf_G2 [endoplasmic reticulum]. KLMA_80276_M9_ER demanosylation_s_ERAD3A_sec_Mns1p_complex, no gene assigned.
- 3 H2O[endoplasmic reticulum] + KLMA_80276_M9_misf_G2 [endoplasmic reticulum] -> 3 D-mannose [endoplasmic reticulum] + KLMA_80276_M9_misf_G3 [endoplasmic reticulum]. KLMA_80276_M9_ERNG_FL_NG_Htm1p_Pdi1P complex ER demanosylation, no gene assigned.
- 110 H2O[endoplasmic reticulum] + 110 ATP [endoplasmic reticulum] + KLMA_80276_M9_misf2 [endoplasmic reticulum] -> 110 H+[endoplasmic reticulum] + 110 phosphate [endoplasmic reticulum] + 110 ADP [endoplasmic reticulum] + KLMA_80276_M9_misfolding_acc [endoplasmic reticulum]. KLMA 80276 M9 cycle accumulation sec acc kar2p complex, no gene assigned.
- H2O[endoplasmic reticulum] + KLMA_80292_G3M9 [endoplasmic reticulum] -> D-glucose[endoplasmic reticulum] + KLMA_80292_G2M9 [endoplasmic reticulum]. KLMA_80292_ERNG_FLI_NG_Cwh41p_complex ER Glycan trimming I, no gene assigned.
- H2O[endoplasmic reticulum] + KLMA_80292_G2M9 [endoplasmic reticulum] -> D-glucose[endoplasmic reticulum] + KLMA_80292_G1M9 [endoplasmic reticulum]. KLMA_80292_ERNG_FLII_NG_Rot2p_complex ER Glycan trimming II, no gene assigned.
- H2O[endoplasmic reticulum] + KLMA_80292_G1M9 [endoplasmic reticulum] -> D-glucose[endoplasmic reticulum] + KLMA_80292_M9 [endoplasmic reticulum]. KLMA_80292_ERNG_FLIII_NG_Rot2p_complex ER Glycan trimming III, no gene assigned.
- H2O[endoplasmic reticulum] + KLMA_80292_M9 [endoplasmic reticulum] -> D-mannose [endoplasmic reticulum] + KLMA_80292_M8 [endoplasmic reticulum]. KLMA_80292_ERNG_FLIV_NG_Mns1p_complex ER demanosylation I, no gene assigned.
- H2O[endoplasmic reticulum] + GTP [endoplasmic reticulum] + KLMA_80292_M8 [endoplasmic reticulum] -> H+[endoplasmic reticulum] + GDP [endoplasmic reticulum] + phosphate [endoplasmic reticulum] + KLMA_80292_M8_COP_coated [endoplasmic reticulum]. KLMA_80292_M8_COPII_TransM_ERGL1B_sec_Sec12p_Sar1p_Sec23p_Sec24p_Bet1p_Bos1p_complex Pre budding complex forming for soluble proteins, no gene assigned.
- KLMA_80292_M8_COP_coated [endoplasmic reticulum] -> KLMA 80292 M8 COP coated [cytoplasm]. KLMA_80292_M8_COPII_common_ERGLA_Sec12p_Sar1p_Sec23p_Sec24p_Erv29p COPII formation, no gene assigned.
- H2O [cytoplasm] + GTP [cytoplasm] + KLMA 80292 M8 COP coated [cytoplasm] -> H+ [cytoplasm] + phosphate [cytoplasm] + GDP [cytoplasm] + KLMA 80292 M8[Golgi] [Golgi]. KLMA_80292_M8_COPII_common_ERGLA_Ypt1p_Uso1p_bug1p_Bet3p_Bet5p_Trs20p_Trs23p_Trs31p_Trs33p COPII fusion, no gene assigned.
- 13 H2O[endoplasmic reticulum] + 13 ATP [endoplasmic reticulum] + KLMA_80292_M9 [endoplasmic reticulum] -> 13 H+[endoplasmic reticulum] + 13 phosphate [endoplasmic reticulum] + 13 ADP [endoplasmic reticulum] + KLMA_80292_M9_misf [endoplasmic reticulum]. KLMA 80292 M9 ERAD misfold sec Kar2p complex, no gene assigned.
- H2O[endoplasmic reticulum] + KLMA_80292_M9_misf_G1 [endoplasmic reticulum] -> D-mannose [endoplasmic reticulum] + KLMA_80292_M9_misf_G2 [endoplasmic reticulum]. KLMA_80292_M9_ER demanosylation_s_ERAD3A_sec_Mns1p_complex, no gene assigned.
- H2O[endoplasmic reticulum] + KLMA_80292_M9_misf_G2 [endoplasmic reticulum] -> D-mannose [endoplasmic reticulum] + KLMA_80292_M9_misf_G3 [endoplasmic reticulum]. KLMA_80292_M9_ERNG_FL_NG_Htm1p_Pdi1P complex ER demanosylation, no gene assigned.
- 130 H2O[endoplasmic reticulum] + 130 ATP [endoplasmic reticulum] + KLMA_80292_M9_misf2 [endoplasmic reticulum] -> 130 H+[endoplasmic reticulum] + 130 phosphate [endoplasmic reticulum] + 130 ADP [endoplasmic reticulum] + KLMA_80292_M9_misfolding_acc [endoplasmic reticulum]. KLMA 80292 M9 cycle accumulation sec acc kar2p complex, no gene assigned.
- 2 H2O[endoplasmic reticulum] + 2 ATP [endoplasmic reticulum] + KLMA_80322_OG_M1 [endoplasmic reticulum] -> 2 H+[endoplasmic reticulum] + 2 phosphate [endoplasmic reticulum] + 2 ADP [endoplasmic reticulum] + KLMA_80322_OG_M1_misf [endoplasmic reticulum]. KLMA 80322 OG M1 ERAD misfold sec Kar2p complex, no gene assigned.
- 20 H2O[endoplasmic reticulum] + 20 ATP [endoplasmic reticulum] + KLMA_80322_OG_M1_misf2 [endoplasmic reticulum] -> 20 H+[endoplasmic reticulum] + 20 phosphate [endoplasmic reticulum] + 20 ADP [endoplasmic reticulum] + KLMA_80322_OG_M1_misfolding_acc [endoplasmic reticulum]. KLMA 80322 OG M1 cycle accumulation sec acc kar2p complex, no gene assigned.
- H2O[endoplasmic reticulum] + GTP [endoplasmic reticulum] + KLMA_80322_OG_M1 [endoplasmic reticulum] -> H+[endoplasmic reticulum] + GDP [endoplasmic reticulum] + phosphate [endoplasmic reticulum] + KLMA_80322_OG_M1_COP_coated [endoplasmic reticulum]. KLMA_80322_OG_M1_COPII_TransM_ERGL1B_sec_Sec12p_Sar1p_Sec23p_Sec24p_Bet1p_Bos1p_complex Pre budding complex forming for soluble proteins, no gene assigned.
- KLMA_80322_OG_M1_COP_coated [endoplasmic reticulum] -> KLMA 80322 OG M1 COP coated [cytoplasm]. KLMA_80322_OG_M1_COPII_common_ERGLA_Sec12p_Sar1p_Sec23p_Sec24p_Erv29p COPII formation, no gene assigned.
- H2O [cytoplasm] + GTP [cytoplasm] + KLMA 80322 OG M1 COP coated [cytoplasm] -> H+ [cytoplasm] + phosphate [cytoplasm] + GDP [cytoplasm] + KLMA 80322 OG M1[Golgi] [Golgi]. KLMA_80322_OG_M1_COPII_common_ERGLA_Ypt1p_Uso1p_bug1p_Bet3p_Bet5p_Trs20p_Trs23p_Trs31p_Trs33p COPII fusion, no gene assigned.
- H2O[endoplasmic reticulum] + KLMA_80337_GPI_G2 [endoplasmic reticulum] -> oleate [endoplasmic reticulum] + KLMA_80337_GPI_G3 [endoplasmic reticulum]. KLMA_80337_GPI_removal of the unsaturated acyl chain at the sn-2 position of diacylglycerol to form lyso-GPI_Per1p, no gene assigned.
- H2O[endoplasmic reticulum] + KLMA_80337_GPI_G6_misf_G3 [endoplasmic reticulum] -> 6-O-2-O-alpha-D-mannosyl-(1-2)-{alpha-D-mannosyl-2-O-((2-aminoethyl)phosphoryl)-(1-2)-alpha-D-mannosyl-(1-6)-2-O-((2-aminoethyl)phosphoryl)-alpha-D-mannosyl-(1-4)-alpha-D-glucosaminyl}-O-inositol-P-ceramide C (C26) [endoplasmic reticulum] + KLMA_80337_GPI_G6_misf_G4 [endoplasmic reticulum]. KLMA 80337 GPI G6 GPImisfoldII, no gene assigned.
- 20 H2O[endoplasmic reticulum] + 20 ATP [endoplasmic reticulum] + KLMA_80337_GPI_G6_misf2 [endoplasmic reticulum] -> 20 H+[endoplasmic reticulum] + 20 phosphate [endoplasmic reticulum] + 20 ADP [endoplasmic reticulum] + KLMA_80337_GPI_G6_misfolding_acc [endoplasmic reticulum]. KLMA 80337 GPI G6 cycle accumulation sec acc kar2p complex, no gene assigned.
- H2O[endoplasmic reticulum] + KLMA_80379_G3M9 [endoplasmic reticulum] -> D-glucose[endoplasmic reticulum] + KLMA_80379_G2M9 [endoplasmic reticulum]. KLMA_80379_ERNG_FLI_NG_Cwh41p_complex ER Glycan trimming I, no gene assigned.
- H2O[endoplasmic reticulum] + KLMA_80379_G2M9 [endoplasmic reticulum] -> D-glucose[endoplasmic reticulum] + KLMA_80379_G1M9 [endoplasmic reticulum]. KLMA_80379_ERNG_FLII_NG_Rot2p_complex ER Glycan trimming II, no gene assigned.
- H2O[endoplasmic reticulum] + KLMA_80379_G1M9 [endoplasmic reticulum] -> D-glucose[endoplasmic reticulum] + KLMA_80379_M9 [endoplasmic reticulum]. KLMA_80379_ERNG_FLIII_NG_Rot2p_complex ER Glycan trimming III, no gene assigned.
- H2O[endoplasmic reticulum] + KLMA_80379_M9 [endoplasmic reticulum] -> D-mannose [endoplasmic reticulum] + KLMA_80379_M8 [endoplasmic reticulum]. KLMA_80379_ERNG_FLIV_NG_Mns1p_complex ER demanosylation I, no gene assigned.
- H2O[endoplasmic reticulum] + GTP [endoplasmic reticulum] + KLMA_80379_M8 [endoplasmic reticulum] -> H+[endoplasmic reticulum] + GDP [endoplasmic reticulum] + phosphate [endoplasmic reticulum] + KLMA_80379_M8_COP_coated [endoplasmic reticulum]. KLMA_80379_M8_COPII_TransM_ERGL1B_sec_Sec12p_Sar1p_Sec23p_Sec24p_Bet1p_Bos1p_complex Pre budding complex forming for soluble proteins, no gene assigned.
- KLMA_80379_M8_COP_coated [endoplasmic reticulum] -> KLMA 80379 M8 COP coated [cytoplasm]. KLMA_80379_M8_COPII_common_ERGLA_Sec12p_Sar1p_Sec23p_Sec24p_Erv29p COPII formation, no gene assigned.
- H2O [cytoplasm] + GTP [cytoplasm] + KLMA 80379 M8 COP coated [cytoplasm] -> H+ [cytoplasm] + phosphate [cytoplasm] + GDP [cytoplasm] + KLMA 80379 M8[Golgi] [Golgi]. KLMA_80379_M8_COPII_common_ERGLA_Ypt1p_Uso1p_bug1p_Bet3p_Bet5p_Trs20p_Trs23p_Trs31p_Trs33p COPII fusion, no gene assigned.
- 12 H2O[endoplasmic reticulum] + 12 ATP [endoplasmic reticulum] + KLMA_80379_M9 [endoplasmic reticulum] -> 12 H+[endoplasmic reticulum] + 12 phosphate [endoplasmic reticulum] + 12 ADP [endoplasmic reticulum] + KLMA_80379_M9_misf [endoplasmic reticulum]. KLMA 80379 M9 ERAD misfold sec Kar2p complex, no gene assigned.
- H2O[endoplasmic reticulum] + KLMA_80379_M9_misf_G1 [endoplasmic reticulum] -> D-mannose [endoplasmic reticulum] + KLMA_80379_M9_misf_G2 [endoplasmic reticulum]. KLMA_80379_M9_ER demanosylation_s_ERAD3A_sec_Mns1p_complex, no gene assigned.
- H2O[endoplasmic reticulum] + KLMA_80379_M9_misf_G2 [endoplasmic reticulum] -> D-mannose [endoplasmic reticulum] + KLMA_80379_M9_misf_G3 [endoplasmic reticulum]. KLMA_80379_M9_ERNG_FL_NG_Htm1p_Pdi1P complex ER demanosylation, no gene assigned.
- 120 H2O[endoplasmic reticulum] + 120 ATP [endoplasmic reticulum] + KLMA_80379_M9_misf2 [endoplasmic reticulum] -> 120 H+[endoplasmic reticulum] + 120 phosphate [endoplasmic reticulum] + 120 ADP [endoplasmic reticulum] + KLMA_80379_M9_misfolding_acc [endoplasmic reticulum]. KLMA 80379 M9 cycle accumulation sec acc kar2p complex, no gene assigned.
- 14 H2O[endoplasmic reticulum] + 14 ATP [endoplasmic reticulum] + KLMA_80389 [endoplasmic reticulum] -> 14 H+[endoplasmic reticulum] + 14 phosphate [endoplasmic reticulum] + 14 ADP [endoplasmic reticulum] + KLMA_80389_misf [endoplasmic reticulum]. KLMA 80389 ERAD misfold sec Kar2p complex, no gene assigned.
- 140 H2O[endoplasmic reticulum] + 140 ATP [endoplasmic reticulum] + KLMA_80389_misf2 [endoplasmic reticulum] -> 140 H+[endoplasmic reticulum] + 140 phosphate [endoplasmic reticulum] + 140 ADP [endoplasmic reticulum] + KLMA_80389_misfolding_acc [endoplasmic reticulum]. KLMA 80389 cycle accumulation sec acc kar2p complex, no gene assigned.
- H2O[endoplasmic reticulum] + GTP [endoplasmic reticulum] + KLMA_80389 [endoplasmic reticulum] -> H+[endoplasmic reticulum] + GDP [endoplasmic reticulum] + phosphate [endoplasmic reticulum] + KLMA_80389_COP_coated [endoplasmic reticulum]. KLMA_80389_COPII_TransM_ERGL1B_sec_Sec12p_Sar1p_Sec23p_Sec24p_Bet1p_Bos1p_complex Pre budding complex forming for soluble proteins, no gene assigned.
- KLMA_80389_COP_coated [endoplasmic reticulum] -> KLMA 80389 COP coated [cytoplasm]. KLMA_80389_COPII_common_ERGLA_Sec12p_Sar1p_Sec23p_Sec24p_Erv29p COPII formation, no gene assigned.
- H2O [cytoplasm] + GTP [cytoplasm] + KLMA 80389 COP coated [cytoplasm] -> H+ [cytoplasm] + phosphate [cytoplasm] + GDP [cytoplasm] + KLMA_80389[Golgi] [Golgi]. KLMA_80389_COPII_common_ERGLA_Ypt1p_Uso1p_bug1p_Bet3p_Bet5p_Trs20p_Trs23p_Trs31p_Trs33p COPII fusion, no gene assigned.
- 14 H2O[endoplasmic reticulum] + 14 ATP [endoplasmic reticulum] + KLMA_80411 [endoplasmic reticulum] -> 14 H+[endoplasmic reticulum] + 14 phosphate [endoplasmic reticulum] + 14 ADP [endoplasmic reticulum] + KLMA_80411_misf [endoplasmic reticulum]. KLMA 80411 ERAD misfold sec Kar2p complex, no gene assigned.
- 140 H2O[endoplasmic reticulum] + 140 ATP [endoplasmic reticulum] + KLMA_80411_misf2 [endoplasmic reticulum] -> 140 H+[endoplasmic reticulum] + 140 phosphate [endoplasmic reticulum] + 140 ADP [endoplasmic reticulum] + KLMA_80411_misfolding_acc [endoplasmic reticulum]. KLMA 80411 cycle accumulation sec acc kar2p complex, no gene assigned.
- H2O[endoplasmic reticulum] + GTP [endoplasmic reticulum] + KLMA_80411 [endoplasmic reticulum] -> H+[endoplasmic reticulum] + GDP [endoplasmic reticulum] + phosphate [endoplasmic reticulum] + KLMA_80411_COP_coated [endoplasmic reticulum]. KLMA_80411_COPII_TransM_ERGL1B_sec_Sec12p_Sar1p_Sec23p_Sec24p_Bet1p_Bos1p_complex Pre budding complex forming for soluble proteins, no gene assigned.
- KLMA_80411_COP_coated [endoplasmic reticulum] -> KLMA 80411 COP coated [cytoplasm]. KLMA_80411_COPII_common_ERGLA_Sec12p_Sar1p_Sec23p_Sec24p_Erv29p COPII formation, no gene assigned.
- H2O [cytoplasm] + GTP [cytoplasm] + KLMA 80411 COP coated [cytoplasm] -> H+ [cytoplasm] + phosphate [cytoplasm] + GDP [cytoplasm] + KLMA_80411[Golgi] [Golgi]. KLMA_80411_COPII_common_ERGLA_Ypt1p_Uso1p_bug1p_Bet3p_Bet5p_Trs20p_Trs23p_Trs31p_Trs33p COPII fusion, no gene assigned.
- 8 H2O[endoplasmic reticulum] + KLMA_80415_G3M9 [endoplasmic reticulum] -> 8 D-glucose[endoplasmic reticulum] + KLMA_80415_G2M9 [endoplasmic reticulum]. KLMA_80415_ERNG_FLI_NG_Cwh41p_complex ER Glycan trimming I, no gene assigned.
- 8 H2O[endoplasmic reticulum] + KLMA_80415_G2M9 [endoplasmic reticulum] -> 8 D-glucose[endoplasmic reticulum] + KLMA_80415_G1M9 [endoplasmic reticulum]. KLMA_80415_ERNG_FLII_NG_Rot2p_complex ER Glycan trimming II, no gene assigned.
- 8 H2O[endoplasmic reticulum] + KLMA_80415_G1M9 [endoplasmic reticulum] -> 8 D-glucose[endoplasmic reticulum] + KLMA_80415_M9 [endoplasmic reticulum]. KLMA_80415_ERNG_FLIII_NG_Rot2p_complex ER Glycan trimming III, no gene assigned.
- 8 H2O[endoplasmic reticulum] + KLMA_80415_M9 [endoplasmic reticulum] -> 8 D-mannose [endoplasmic reticulum] + KLMA_80415_M8 [endoplasmic reticulum]. KLMA_80415_ERNG_FLIV_NG_Mns1p_complex ER demanosylation I, no gene assigned.
- H2O[endoplasmic reticulum] + GTP [endoplasmic reticulum] + KLMA_80415_M8 [endoplasmic reticulum] -> H+[endoplasmic reticulum] + GDP [endoplasmic reticulum] + phosphate [endoplasmic reticulum] + KLMA_80415_M8_COP_coated [endoplasmic reticulum]. KLMA_80415_M8_COPII_TransM_ERGL1B_sec_Sec12p_Sar1p_Sec23p_Sec24p_Bet1p_Bos1p_complex Pre budding complex forming for soluble proteins, no gene assigned.
- KLMA_80415_M8_COP_coated [endoplasmic reticulum] -> KLMA 80415 M8 COP coated [cytoplasm]. KLMA_80415_M8_COPII_common_ERGLA_Sec12p_Sar1p_Sec23p_Sec24p_Erv29p COPII formation, no gene assigned.
- H2O [cytoplasm] + GTP [cytoplasm] + KLMA 80415 M8 COP coated [cytoplasm] -> H+ [cytoplasm] + phosphate [cytoplasm] + GDP [cytoplasm] + KLMA 80415 M8[Golgi] [Golgi]. KLMA_80415_M8_COPII_common_ERGLA_Ypt1p_Uso1p_bug1p_Bet3p_Bet5p_Trs20p_Trs23p_Trs31p_Trs33p COPII fusion, no gene assigned.
- 33 H2O[endoplasmic reticulum] + 33 ATP [endoplasmic reticulum] + KLMA_80415_M9 [endoplasmic reticulum] -> 33 H+[endoplasmic reticulum] + 33 phosphate [endoplasmic reticulum] + 33 ADP [endoplasmic reticulum] + KLMA_80415_M9_misf [endoplasmic reticulum]. KLMA 80415 M9 ERAD misfold sec Kar2p complex, no gene assigned.
- 8 H2O[endoplasmic reticulum] + KLMA_80415_M9_misf_G1 [endoplasmic reticulum] -> 8 D-mannose [endoplasmic reticulum] + KLMA_80415_M9_misf_G2 [endoplasmic reticulum]. KLMA_80415_M9_ER demanosylation_s_ERAD3A_sec_Mns1p_complex, no gene assigned.
- 8 H2O[endoplasmic reticulum] + KLMA_80415_M9_misf_G2 [endoplasmic reticulum] -> 8 D-mannose [endoplasmic reticulum] + KLMA_80415_M9_misf_G3 [endoplasmic reticulum]. KLMA_80415_M9_ERNG_FL_NG_Htm1p_Pdi1P complex ER demanosylation, no gene assigned.
- 330 H2O[endoplasmic reticulum] + 330 ATP [endoplasmic reticulum] + KLMA_80415_M9_misf2 [endoplasmic reticulum] -> 330 H+[endoplasmic reticulum] + 330 phosphate [endoplasmic reticulum] + 330 ADP [endoplasmic reticulum] + KLMA_80415_M9_misfolding_acc [endoplasmic reticulum]. KLMA 80415 M9 cycle accumulation sec acc kar2p complex, no gene assigned.
- 13 H2O[endoplasmic reticulum] + 13 ATP [endoplasmic reticulum] + KLMA_80416 [endoplasmic reticulum] -> 13 H+[endoplasmic reticulum] + 13 phosphate [endoplasmic reticulum] + 13 ADP [endoplasmic reticulum] + KLMA_80416_misf [endoplasmic reticulum]. KLMA 80416 ERAD misfold sec Kar2p complex, no gene assigned.
- 130 H2O[endoplasmic reticulum] + 130 ATP [endoplasmic reticulum] + KLMA_80416_misf2 [endoplasmic reticulum] -> 130 H+[endoplasmic reticulum] + 130 phosphate [endoplasmic reticulum] + 130 ADP [endoplasmic reticulum] + KLMA_80416_misfolding_acc [endoplasmic reticulum]. KLMA 80416 cycle accumulation sec acc kar2p complex, no gene assigned.
- H2O[endoplasmic reticulum] + GTP [endoplasmic reticulum] + KLMA_80416 [endoplasmic reticulum] -> H+[endoplasmic reticulum] + GDP [endoplasmic reticulum] + phosphate [endoplasmic reticulum] + KLMA_80416_COP_coated [endoplasmic reticulum]. KLMA_80416_COPII_TransM_ERGL1B_sec_Sec12p_Sar1p_Sec23p_Sec24p_Bet1p_Bos1p_complex Pre budding complex forming for soluble proteins, no gene assigned.
- KLMA_80416_COP_coated [endoplasmic reticulum] -> KLMA 80416 COP coated [cytoplasm]. KLMA_80416_COPII_common_ERGLA_Sec12p_Sar1p_Sec23p_Sec24p_Erv29p COPII formation, no gene assigned.
- H2O [cytoplasm] + GTP [cytoplasm] + KLMA 80416 COP coated [cytoplasm] -> H+ [cytoplasm] + phosphate [cytoplasm] + GDP [cytoplasm] + KLMA_80416[Golgi] [Golgi]. KLMA_80416_COPII_common_ERGLA_Ypt1p_Uso1p_bug1p_Bet3p_Bet5p_Trs20p_Trs23p_Trs31p_Trs33p COPII fusion, no gene assigned.
- 13 H2O[endoplasmic reticulum] + 13 ATP [endoplasmic reticulum] + KLMA_80427 [endoplasmic reticulum] -> 13 H+[endoplasmic reticulum] + 13 phosphate [endoplasmic reticulum] + 13 ADP [endoplasmic reticulum] + KLMA_80427_misf [endoplasmic reticulum]. KLMA 80427 ERAD misfold sec Kar2p complex, no gene assigned.
- 130 H2O[endoplasmic reticulum] + 130 ATP [endoplasmic reticulum] + KLMA_80427_misf2 [endoplasmic reticulum] -> 130 H+[endoplasmic reticulum] + 130 phosphate [endoplasmic reticulum] + 130 ADP [endoplasmic reticulum] + KLMA_80427_misfolding_acc [endoplasmic reticulum]. KLMA 80427 cycle accumulation sec acc kar2p complex, no gene assigned.
- H2O[endoplasmic reticulum] + GTP [endoplasmic reticulum] + KLMA_80427 [endoplasmic reticulum] -> H+[endoplasmic reticulum] + GDP [endoplasmic reticulum] + phosphate [endoplasmic reticulum] + KLMA_80427_COP_coated [endoplasmic reticulum]. KLMA_80427_COPII_TransM_ERGL1B_sec_Sec12p_Sar1p_Sec23p_Sec24p_Bet1p_Bos1p_complex Pre budding complex forming for soluble proteins, no gene assigned.
- KLMA_80427_COP_coated [endoplasmic reticulum] -> KLMA 80427 COP coated [cytoplasm]. KLMA_80427_COPII_common_ERGLA_Sec12p_Sar1p_Sec23p_Sec24p_Erv29p COPII formation, no gene assigned.
- H2O [cytoplasm] + GTP [cytoplasm] + KLMA 80427 COP coated [cytoplasm] -> H+ [cytoplasm] + phosphate [cytoplasm] + GDP [cytoplasm] + KLMA_80427[Golgi] [Golgi]. KLMA_80427_COPII_common_ERGLA_Ypt1p_Uso1p_bug1p_Bet3p_Bet5p_Trs20p_Trs23p_Trs31p_Trs33p COPII fusion, no gene assigned.
- 6 H2O[endoplasmic reticulum] + 6 ATP [endoplasmic reticulum] + KLMA_90002_OG_M1 [endoplasmic reticulum] -> 6 H+[endoplasmic reticulum] + 6 phosphate [endoplasmic reticulum] + 6 ADP [endoplasmic reticulum] + KLMA_90002_OG_M1_misf [endoplasmic reticulum]. KLMA 90002 OG M1 ERAD misfold sec Kar2p complex, no gene assigned.
- 6-O-2-O-((2-aminoethyl)phosphoryl)-alpha-D-mannosyl-(1-2)-{alpha-D-mannosyl-2-O-((2-aminoethyl)phosphoryl)-(1-2)-alpha-D-mannosyl-(1-6)-2-O-((2-aminoethyl)phosphoryl)-alpha-D-mannosyl-(1-4)-alpha-D-glucosaminyl}-O-acyl-1-phosphatidyl-1D-myo-inositol [endoplasmic reticulum] + KLMA_80235 [endoplasmic reticulum] -> H2O[endoplasmic reticulum] + KLMA_80235_GPI_G1 [endoplasmic reticulum]. KLMA_80235_GPI_the luminal part of the protein is attached to a GPI anchor via a phosphoethanolaminethe luminal part of the protein is attached to a GPI anchor via a phosphoethanolamine_GPIR_complex, no gene assigned.
- KLMA_80235_GPI_G1 [endoplasmic reticulum] -> palmitate [endoplasmic reticulum membrane] + KLMA_80235_GPI_G2 [endoplasmic reticulum]. KLMA_80235_GPI_removes the acyl chain from the inositol_Bst1p, no gene assigned.
- 60 H2O[endoplasmic reticulum] + 60 ATP [endoplasmic reticulum] + KLMA_90002_OG_M1_misf2 [endoplasmic reticulum] -> 60 H+[endoplasmic reticulum] + 60 phosphate [endoplasmic reticulum] + 60 ADP [endoplasmic reticulum] + KLMA_90002_OG_M1_misfolding_acc [endoplasmic reticulum]. KLMA 90002 OG M1 cycle accumulation sec acc kar2p complex, no gene assigned.
- H2O[endoplasmic reticulum] + GTP [endoplasmic reticulum] + KLMA_90002_OG_M1 [endoplasmic reticulum] -> H+[endoplasmic reticulum] + GDP [endoplasmic reticulum] + phosphate [endoplasmic reticulum] + KLMA_90002_OG_M1_COP_coated [endoplasmic reticulum]. KLMA_90002_OG_M1_COPII_TransM_ERGL1B_sec_Sec12p_Sar1p_Sec23p_Sec24p_Bet1p_Bos1p_complex Pre budding complex forming for soluble proteins, no gene assigned.
- KLMA_90002_OG_M1_COP_coated [endoplasmic reticulum] -> KLMA 90002 OG M1 COP coated [cytoplasm]. KLMA_90002_OG_M1_COPII_common_ERGLA_Sec12p_Sar1p_Sec23p_Sec24p_Erv29p COPII formation, no gene assigned.
- H2O [cytoplasm] + GTP [cytoplasm] + KLMA 90002 OG M1 COP coated [cytoplasm] -> H+ [cytoplasm] + phosphate [cytoplasm] + GDP [cytoplasm] + KLMA 90002 OG M1[Golgi] [Golgi]. KLMA_90002_OG_M1_COPII_common_ERGLA_Ypt1p_Uso1p_bug1p_Bet3p_Bet5p_Trs20p_Trs23p_Trs31p_Trs33p COPII fusion, no gene assigned.
- H2O[endoplasmic reticulum] + KLMA_90003_OG_M1_G3M9 [endoplasmic reticulum] -> D-glucose[endoplasmic reticulum] + KLMA_90003_OG_M1_G2M9 [endoplasmic reticulum]. KLMA_90003_OG_M1_ERNG_FLI_NG_Cwh41p_complex ER Glycan trimming I, no gene assigned.

Subsystem: Transport